# Microbial metabolism in diverse environments - Mycolicibacter hiberniae (part 2 of 3)
KEGG pathway mhib01120
Organism: Mycolicibacter hiberniae (Prokaryotes > Bacteria > Actinomycetota > Mycolicibacter)
Projected from a reference pathway through KEGG orthologs, so not all of it need apply to this organism.

Further reactions
  E-Phenylitaconyl-CoA <=> (2S)-[(R)-Hydroxy(phenyl)methyl]succinyl-CoA. E-Phenylitaconyl-CoA + H2O <=> (2S)-[(R)-Hydroxy(phenyl)methyl]succinyl-CoA (R05599, EC 4.2.1.180). Catalysed by (E)-benzylidenesuccinyl-CoA hydratase: paaG_1 (MHIB_00880).
  (2R)-3-Sulfolactate <=> 3-Sulfopyruvate. (2R)-3-Sulfolactate + NAD+ <=> 3-Sulfopyruvate + NADH + H+ (R07136, EC 1.1.1.37). Catalysed by malate dehydrogenase: mdh.
  2-Hydroxycyclohexane-1-carbonyl-CoA <=> 2-Oxocyclohexane-1-carbonyl-CoA. 2-Hydroxycyclohexane-1-carbonyl-CoA + NAD+ <=> 2-Oxocyclohexane-1-carbonyl-CoA + NADH + H+ (R05582, EC 1.1.1.-). Catalysed by 2-hydroxycyclohexanecarboxyl-CoA dehydrogenase: MHIB_28720, fabG_4 (MHIB_29490).
  3-Oxopropanoate <=> Acetyl-CoA. 3-Oxopropanoate + CoA + NAD+ <=> Acetyl-CoA + CO2 + NADH + H+ (R00705, EC 1.2.1.18, 1.2.1.27). Catalysed by malonate-semialdehyde dehydrogenase (acetylating) / methylmalonate-semialdehyde dehydrogenase: mmsA (MHIB_27280).
  3-Oxopropanoate <=> Acetyl-CoA. 3-Oxopropanoate + CoA + NADP+ <=> Acetyl-CoA + CO2 + NADPH + H+ (R00706, EC 1.2.1.18). Catalysed by malonate-semialdehyde dehydrogenase (acetylating) / methylmalonate-semialdehyde dehydrogenase: mmsA.
  D-Fructose 6-phosphate <=> D-Fructose 1,6-bisphosphate. ATP + D-Fructose 6-phosphate <=> ADP + D-Fructose 1,6-bisphosphate (R00756, EC 2.7.1.11). Catalysed by 6-phosphofructokinase 2: pfkB (MHIB_17430); ATP-dependent phosphofructokinase / diphosphate-dependent phosphofructokinase: MHIB_01620, pfkA (MHIB_21650).
  2-Oxo-2,3-dihydrofuran-5-acetate <=> 3-Oxoadipate. 2-Oxo-2,3-dihydrofuran-5-acetate + H2O <=> 3-Oxoadipate (R02991, EC 3.1.1.24). Catalysed by 3-oxoadipate enol-lactonase / 4-carboxymuconolactone decarboxylase: MHIB_21420.
  Toluene <=> Benzyl alcohol. Benzyl alcohol + 2 Oxidized ferredoxin + H2O <=> Toluene + Oxygen + 2 Reduced ferredoxin + 2 H+ (R02550, EC 1.14.13.-). Catalysed by toluene monooxygenase system protein A: MHIB_29700; toluene monooxygenase system protein B: MHIB_29690; toluene monooxygenase system ferredoxin subunit: MHIB_29680; toluene monooxygenase system protein D: MHIB_29670; toluene monooxygenase system protein E: MHIB_29660.
  Phthalate <=> Phthalate 3,4-cis-dihydrodiol. Phthalate + Oxygen + NADH + H+ <=> Phthalate 3,4-cis-dihydrodiol + NAD+ (R09227, EC 1.14.12.-). Catalysed by phthalate 3,4-dioxygenase subunit beta: MHIB_21350.
  3,4-Dihydroxyphthalate <=> 3,4-Dihydroxybenzoate. 3,4-Dihydroxyphthalate <=> 3,4-Dihydroxybenzoate + CO2 (R01634, EC 4.1.1.69). Catalysed by 3,4-dihydroxyphthalate decarboxylase: MHIB_21380.
  Benzene <=> Phenol. Benzene + Oxygen + NADH + H+ <=> Phenol + NAD+ + H2O (R10042, EC 1.14.13.244). Catalysed by phenol/toluene 2-monooxygenase (NADH) P5/A5: mphP (MHIB_39890).
  Phenol <=> Catechol. Phenol + Oxygen + NADH + H+ <=> Catechol + NAD+ + H2O (R10043, EC 1.14.13.244). Catalysed by phenol/toluene 2-monooxygenase (NADH) P5/A5: mphP.
  Nitric oxide <=> Nitrous oxide. 2 Nitric oxide + 2 Ferrocytochrome c + 2 H+ <=> Nitrous oxide + 2 Ferricytochrome c + H2O (R00294, EC 1.7.2.5). Catalysed by nitric oxide reductase subunit B: MHIB_24290.
  Acetaldehyde <=> Acetate. Acetaldehyde + NAD+ + H2O <=> Acetate + NADH + H+ (R00710, EC 1.2.1.3). Catalysed by aldehyde dehydrogenase (NAD+): MHIB_00780, MHIB_23950, MHIB_27880, MHIB_28710, MHIB_29160, aldA_1 (MHIB_30020), MHIB_33150, MHIB_40540, aldA_2 (MHIB_40750).
  Acetaldehyde <=> Acetate. Acetaldehyde + NADP+ + H2O <=> Acetate + NADPH + H+ (R00711, EC 1.2.1.-). Catalysed by aldehyde dehydrogenase: MHIB_39650.
  Ethylene <=> Ethylene oxide. Ethylene + Oxygen + NADH + H+ <=> Ethylene oxide + NAD+ + H2O (R05444, EC 1.14.13.69). Catalysed by alkene monooxygenase coupling protein: MHIB_39870.
  Glycolate <=> Glyoxylate. Glycolate + Oxygen <=> Glyoxylate + Hydrogen peroxide (R00475, EC 1.1.3.15). Catalysed by glycolate dehydrogenase FAD-linked subunit: MHIB_07390, glcD (MHIB_10650).
  Glycolate <=> Glyoxylate. Glycolate + Acceptor <=> Glyoxylate + Reduced acceptor (R00476, EC 1.1.99.14). Catalysed by glycolate dehydrogenase FAD-linked subunit: MHIB_07390, glcD.
  Succinate + 2-Hydroxy-2,4-pentadienoate <=> 2-Hydroxy-6-oxonona-2,4-diene-1,9-dioate. 2-Hydroxy-2,4-pentadienoate + Succinate <=> 2-Hydroxy-6-oxonona-2,4-diene-1,9-dioate + H2O (R02603, EC 3.7.1.14). Catalysed by 2-hydroxy-6-oxonona-2,4-dienedioate hydrolase: MHIB_28550, MHIB_28810.
  (S)-Malate <=> Glyoxylate. (S)-Malate + CoA <=> Acetyl-CoA + H2O + Glyoxylate (R00472, EC 2.3.3.9). Catalysed by malate synthase: glcB (MHIB_14080).
  Pyruvate <=> Phosphoenolpyruvate. ATP + Pyruvate <=> ADP + Phosphoenolpyruvate (R00200, EC 2.7.1.40). Catalysed by pyruvate kinase: pyk (MHIB_15870).
  Phosphoenolpyruvate <=> Enolpyruvoyl-2-diphospho-5'-guanosine. Phosphoenolpyruvate + GTP <=> Enolpyruvoyl-2-diphospho-5'-guanosine + Diphosphate (R12646, EC 2.7.7.105). Catalysed by 2-phospho-L-lactate/phosphoenolpyruvate guanylyltransferase: cofC.
  Enolpyruvoyl-2-diphospho-5'-guanosine + 7,8-Didemethyl-8-hydroxy-5-deazariboflavin <=> Dehydro coenzyme F420-0. Enolpyruvoyl-2-diphospho-5'-guanosine + 7,8-Didemethyl-8-hydroxy-5-deazariboflavin <=> GMP + Dehydro coenzyme F420-0 (R12648, EC 2.7.8.28). Catalysed by LPPG:FO 2-phospho-L-lactate transferase: cofD.
  Dehydro coenzyme F420-0 <=> Coenzyme F420-0. Coenzyme F420-0 + FMN <=> Dehydro coenzyme F420-0 + Reduced FMN (R12720, EC 1.3.8.17). Catalysed by dehydro coenzyme F420 reductase / coenzyme F420-0:L-glutamate ligase / coenzyme F420-1:gamma-L-glutamate ligase: fbiB.
  Pyruvate <=> Acetyl-CoA. Pyruvate + CoA + NAD+ <=> Acetyl-CoA + CO2 + NADH + H+ (R00209, EC 1.2.1.104). Catalysed by pyruvate dehydrogenase E1 component: aceE (MHIB_10880); dihydrolipoyl dehydrogenase: lpdA (MHIB_39700); pyruvate dehydrogenase E2 component (dihydrolipoyllysine-residue acetyltransferase): MHIB_11330.
  Pyruvate + Succinate semialdehyde <=> 2,4-Dihydroxyhept-2-enedioate. Succinate semialdehyde + Pyruvate <=> 2,4-Dihydroxyhept-2-enedioate (R01647, EC 4.1.2.52). Catalysed by 4-hydroxy-2-oxoheptanedioate aldolase: MHIB_00180, MHIB_33880, MHIB_41110.
  Succinate semialdehyde <=> Succinate. Succinate semialdehyde + NAD+ + H2O <=> Succinate + NADH + H+ (R00713, EC 1.2.1.16). Catalysed by succinate-semialdehyde dehydrogenase / glutarate-semialdehyde dehydrogenase: MHIB_26980, gabD2_1, gabD1.
  Succinate semialdehyde <=> Succinate. Succinate semialdehyde + NADP+ + H2O <=> Succinate + NADPH + H+ (R00714, EC 1.2.1.16, 1.2.1.79). Catalysed by succinate-semialdehyde dehydrogenase / glutarate-semialdehyde dehydrogenase: MHIB_26980, gabD2_1, gabD1.
  (S)-3-Hydroxybutanoyl-CoA <=> Acetoacetyl-CoA. (S)-3-Hydroxybutanoyl-CoA + NADP+ <=> Acetoacetyl-CoA + NADPH + H+ (R01976, EC 1.1.1.157). Catalysed by 3-hydroxybutyryl-CoA dehydrogenase: fadB2.
  Oxaloacetate <=> Phosphoenolpyruvate. GTP + Oxaloacetate <=> GDP + Phosphoenolpyruvate + CO2 (R00431, EC 4.1.1.32). Catalysed by phosphoenolpyruvate carboxykinase (GTP): pckG (MHIB_33300).
  Oxaloacetate <=> Phosphoenolpyruvate. ITP + Oxaloacetate <=> IDP + Phosphoenolpyruvate + CO2 (R00726, EC 4.1.1.32). Catalysed by phosphoenolpyruvate carboxykinase (GTP): pckG.
  Adipyl-CoA <=> 5-Carboxy-2-pentenoyl-CoA. Adipyl-CoA + FAD <=> 5-Carboxy-2-pentenoyl-CoA + FADH2 (R06943, EC 1.3.99.-). Catalysed by acyl-CoA dehydrogenase: MHIB_13640.
  L-Glutamate <=> L-Glutamine. 2 L-Glutamate + NADP+ <=> L-Glutamine + 2-Oxoglutarate + NADPH + H+ (R00114, EC 1.4.1.13). Catalysed by glutamate synthase (NADPH) large chain: gltB; glutamate synthase (NADPH) small chain: gltD.
  L-Glutamate <=> 2-Oxoglutarate. L-Glutamate + NAD+ + H2O <=> 2-Oxoglutarate + Ammonia + NADH + H+ (R00243, EC 1.4.1.2). Catalysed by glutamate dehydrogenase: gdh (MHIB_08870).
  2-Oxoglutarate <=> Succinyl-CoA. 2-Oxoglutarate + CoA + NAD+ <=> Succinyl-CoA + CO2 + NADH + H+ (R08549, EC 1.2.1.105). Catalysed by dihydrolipoyl dehydrogenase: lpdA; multifunctional 2-oxoglutarate metabolism enzyme: kgd (MHIB_07310).
  L-Glutamate <=> 4-Aminobutanoate. L-Glutamate <=> 4-Aminobutanoate + CO2 (R00261, EC 4.1.1.15). Catalysed by glutamate decarboxylase: gadB (MHIB_26530).
  4-Aminobutanoate <=> Succinate semialdehyde. 4-Aminobutanoate + 2-Oxoglutarate <=> Succinate semialdehyde + L-Glutamate (R01648, EC 2.6.1.19). Catalysed by 4-aminobutyrate aminotransferase / (S)-3-amino-2-methylpropionate transaminase / 5-aminovalerate transaminase: gabT.
  L-Glutamate <=> L-Glutamyl-tRNA(Glu). tRNA(Glu) + L-Glutamate + ATP <=> L-Glutamyl-tRNA(Glu) + Diphosphate + AMP (R05578, EC 6.1.1.17). Catalysed by glutamyl-tRNA synthetase: gltX (MHIB_21260).
  L-Glutamyl-tRNA(Glu) <=> (S)-4-Amino-5-oxopentanoate. L-Glutamyl-tRNA(Glu) + NADPH + H+ <=> (S)-4-Amino-5-oxopentanoate + tRNA(Glu) + NADP+ (R04109, EC 1.2.1.70). Catalysed by glutamyl-tRNA reductase: hemA (MHIB_40290).
  (S)-4-Amino-5-oxopentanoate <=> 5-Aminolevulinate. 5-Aminolevulinate <=> (S)-4-Amino-5-oxopentanoate (R02272, EC 5.4.3.8). Catalysed by glutamate-1-semialdehyde 2,1-aminomutase: hemL (MHIB_40440).
  5-Aminolevulinate <=> Porphobilinogen. 2 5-Aminolevulinate <=> Porphobilinogen + 2 H2O (R00036, EC 4.2.1.24). Catalysed by porphobilinogen synthase: hemB (MHIB_40320).
  Porphobilinogen <=> Hydroxymethylbilane. 4 Porphobilinogen + H2O <=> Hydroxymethylbilane + 4 Ammonia (R00084, EC 2.5.1.61). Catalysed by hydroxymethylbilane synthase: hemC (MHIB_40300).
  Hydroxymethylbilane <=> Uroporphyrinogen III. Hydroxymethylbilane <=> Uroporphyrinogen III + H2O (R03165, EC 4.2.1.75). Catalysed by uroporphyrinogen-III synthase: MHIB_32780; uroporphyrinogen III methyltransferase / synthase: hemD (MHIB_40310).
  Uroporphyrinogen III <=> Precorrin 2. 2 S-Adenosyl-L-methionine + Uroporphyrinogen III <=> 2 S-Adenosyl-L-homocysteine + Precorrin 2 (R03194, EC 2.1.1.107). Catalysed by uroporphyrin-III C-methyltransferase / precorrin-2 dehydrogenase / sirohydrochlorin ferrochelatase: cysG (MHIB_20170); uroporphyrinogen III methyltransferase / synthase: hemD.
  Precorrin 2 <=> Sirohydrochlorin. Precorrin 2 + NAD+ <=> Sirohydrochlorin + NADH + H+ (R03947, EC 1.3.1.76). Catalysed by uroporphyrin-III C-methyltransferase / precorrin-2 dehydrogenase / sirohydrochlorin ferrochelatase: cysG.
  Isocitrate <=> Glyoxylate. Isocitrate <=> Succinate + Glyoxylate (R00479, EC 4.1.3.1). Catalysed by isocitrate/methylisocitrate lyase: aceA_1, aceA_2.
  3-Phospho-D-glycerate <=> 3-Phosphonooxypyruvate. 3-Phospho-D-glycerate + NAD+ <=> 3-Phosphonooxypyruvate + NADH + H+ (R01513, EC 1.1.1.95). Catalysed by D-3-phosphoglycerate dehydrogenase / 2-oxoglutarate reductase: MHIB_00210, serA (MHIB_21460), MHIB_41130.
  D-Fructose 6-phosphate <=> D-Erythrose 4-phosphate. D-Fructose 6-phosphate + Orthophosphate <=> Acetyl phosphate + D-Erythrose 4-phosphate + H2O (R00761, EC 4.1.2.22). Catalysed by xylulose-5-phosphate/fructose-6-phosphate phosphoketolase: xfp (MHIB_14280).
  D-Fructose 6-phosphate <=> D-Fructose 1,6-bisphosphate. Diphosphate + D-Fructose 6-phosphate <=> Orthophosphate + D-Fructose 1,6-bisphosphate (R00764, EC 2.7.1.90). Catalysed by ATP-dependent phosphofructokinase / diphosphate-dependent phosphofructokinase: MHIB_01620, pfkA.
  D-Ribose 5-phosphate <=> 5-Phospho-alpha-D-ribose 1-diphosphate. ATP + D-Ribose 5-phosphate <=> AMP + 5-Phospho-alpha-D-ribose 1-diphosphate (R01049, EC 2.7.6.1). Catalysed by ribose-phosphate pyrophosphokinase: prs (MHIB_04790).
  L-Serine <=> O-Acetyl-L-serine. L-Serine + Acetyl-CoA <=> O-Acetyl-L-serine + CoA (R00586, EC 2.3.1.30). Catalysed by serine O-acetyltransferase: MHIB_31890.
  Hydrogen sulfide + O-Acetyl-L-serine <=> Acetate + L-Cysteine. O-Acetyl-L-serine + Hydrogen sulfide <=> L-Cysteine + Acetate (R00897, EC 2.5.1.47). Catalysed by cysteine synthase: MHIB_31880.
  L-Serine <=> 5,10-Methylenetetrahydromethanopterin. L-Serine + 5,6,7,8-Tetrahydromethanopterin <=> 5,10-Methylenetetrahydromethanopterin + Glycine + H2O (R09099, EC 2.1.2.1). Catalysed by glycine hydroxymethyltransferase: glyA1.
  2-Phospho-D-glycerate <=> 3-Phospho-D-glycerate (R01518, EC 5.4.2.11). Catalysed by 2,3-bisphosphoglycerate-dependent phosphoglycerate mutase: gpmA (MHIB_40030).
  alpha-D-Glucose 6-phosphate <=> beta-D-Fructose 6-phosphate (R02740, EC 5.3.1.9). Catalysed by glucose-6-phosphate isomerase: pgi.
  Homogentisate <=> 4-Maleylacetoacetate. Homogentisate + Oxygen <=> 4-Maleylacetoacetate (R02519, EC 1.13.11.5). Catalysed by homogentisate 1,2-dioxygenase: hmgA (MHIB_22670).
  3,4-Dihydroxybenzoate <=> 3-Carboxy-cis,cis-muconate. 3,4-Dihydroxybenzoate + Oxygen <=> 3-Carboxy-cis,cis-muconate (R01631, EC 1.13.11.3). Catalysed by protocatechuate 3,4-dioxygenase, alpha subunit: pcaG (MHIB_21400); protocatechuate 3,4-dioxygenase, beta subunit: pcaH (MHIB_21390).
  Formate <=> CO2. Formate + NAD+ <=> H+ + CO2 + NADH (R00519, EC 1.17.1.9). Catalysed by formate dehydrogenase major subunit: MHIB_37880, MHIB_37890; formate dehydrogenase iron-sulfur subunit: MHIB_37870.
  2,3-Dihydroxybenzoate <=> Catechol. 2,3-Dihydroxybenzoate <=> Catechol + CO2 (R00821, EC 4.1.1.46). Catalysed by 2,3-dihydroxybenzoate decarboxylase: MHIB_00620.
  S-(Hydroxymethyl)glutathione <=> S-Formylglutathione. S-(Hydroxymethyl)glutathione + NAD+ <=> S-Formylglutathione + NADH + H+ (R06983, EC 1.1.1.284). Catalysed by S-(hydroxymethyl)glutathione dehydrogenase / alcohol dehydrogenase: MHIB_30120, MHIB_33530.
  Methylamine <=> N-Methyl-L-glutamate. Methylamine + L-Glutamate <=> Ammonia + N-Methyl-L-glutamate (R01586, EC 2.1.1.21). Catalysed by methylamine---glutamate N-methyltransferase subunit C: MHIB_35630, MHIB_35680.
  Toluene <=> o-Cresol. Toluene + Oxygen + NADH + H+ <=> o-Cresol + NAD+ + H2O (R03560, EC 1.14.13.243). Catalysed by phenol/toluene 2-monooxygenase (NADH) P5/A5: mphP.
  o-Cresol <=> 2,3-Dihydroxytoluene. o-Cresol + Oxygen + NADH + H+ <=> 2,3-Dihydroxytoluene + NAD+ + H2O (R03608, EC 1.14.13.243). Catalysed by phenol/toluene 2-monooxygenase (NADH) P5/A5: mphP.
  Toluene <=> 3-Cresol. Toluene + Oxygen + NADPH + H+ <=> 3-Cresol + NADP+ + H2O (R03562, EC 1.14.13.-). Catalysed by toluene monooxygenase system protein A: MHIB_29700; toluene monooxygenase system protein B: MHIB_29690; toluene monooxygenase system ferredoxin subunit: MHIB_29680; toluene monooxygenase system protein D: MHIB_29670; toluene monooxygenase system protein E: MHIB_29660.
  Toluene <=> 4-Cresol. Toluene + NADH + H+ + Oxygen <=> 4-Cresol + NAD+ + H2O (R05666, EC 1.14.13.236). Catalysed by toluene monooxygenase system protein A: MHIB_29700; toluene monooxygenase system protein B: MHIB_29690; toluene monooxygenase system ferredoxin subunit: MHIB_29680; toluene monooxygenase system protein D: MHIB_29670; toluene monooxygenase system protein E: MHIB_29660.
  L-Aspartate 4-semialdehyde <=> (2S,4S)-4-Hydroxy-2,3,4,5-tetrahydrodipicolinate. L-Aspartate 4-semialdehyde + Pyruvate <=> (2S,4S)-4-Hydroxy-2,3,4,5-tetrahydrodipicolinate + H2O (R10147, EC 4.3.3.7). Catalysed by 4-hydroxy-tetrahydrodipicolinate synthase: dapA (MHIB_19490), MHIB_38250.
  Ectoine <=> 5-Hydroxyectoine. Ectoine + 2-Oxoglutarate + Oxygen <=> 5-Hydroxyectoine + Succinate + CO2 (R08050, EC 1.14.11.55). Catalysed by ectoine hydroxylase: ectD (MHIB_21320).
  Pimeloyl-CoA <=> 6-Carboxyhex-2-enoyl-CoA. Pimeloyl-CoA + NAD+ <=> 6-Carboxyhex-2-enoyl-CoA + NADH + H+ (R05311, EC 1.3.1.62). Catalysed by pimeloyl-CoA dehydrogenase large subunit: MHIB_09510; pimeloyl-CoA dehydrogenase small subunit: MHIB_35320.
  3-Hydroxypimeloyl-CoA <=> 3-Oxopimeloyl-CoA. 3-Hydroxypimeloyl-CoA + NAD+ <=> 3-Oxopimeloyl-CoA + NADH + H+ (R05305, EC 1.1.1.35). Catalysed by 3-hydroxyacyl-CoA dehydrogenase / enoyl-CoA hydratase / 3-hydroxybutyryl-CoA epimerase: fadB.
  3-Oxopimeloyl-CoA <=> Glutaryl-CoA. 3-Oxopimeloyl-CoA + CoA <=> Glutaryl-CoA + Acetyl-CoA (R05586, EC 2.3.1.16). Catalysed by acetyl-CoA acyltransferase: MHIB_28120, MHIB_30820, fadA6, fadA_1, MHIB_00840, MHIB_02450, MHIB_06490, MHIB_38610.
  Ammonia <=> L-Glutamine. ATP + L-Glutamate + Ammonia <=> ADP + Orthophosphate + L-Glutamine (R00253, EC 6.3.1.2). Catalysed by glutamine synthetase: glnA_1 (MHIB_11240), glnA_2 (MHIB_11270), glnA_3 (MHIB_19800), MHIB_20250, MHIB_34950.
  Acrylic acid <=> Acrylamide. Acrylic acid + Ammonia <=> Acrylamide + H2O (R05551, EC 3.5.1.4). Catalysed by amidase: amiA2 (MHIB_10120), amiC (MHIB_20500), amiB2 (MHIB_40120).
  3'-Phosphoadenylyl sulfate <=> Adenylyl sulfate. 3'-Phosphoadenylyl sulfate + H2O <=> Adenylyl sulfate + Orthophosphate (R00508, EC 3.1.3.7). Catalysed by 3'(2'), 5'-bisphosphate nucleotidase: MHIB_07660, cysQ (MHIB_12100); bifunctional oligoribonuclease and PAP phosphatase NrnA: MHIB_20060.
  O-Succinyl-L-homoserine + Hydrogen sulfide <=> L-Homocysteine + Succinate (R01288, EC 2.5.1.48, 2.5.1.-). Catalysed by cystathionine gamma-synthase: metB (MHIB_05860); O-succinylhomoserine sulfhydrylase: metZ (MHIB_38960).
  3-Oxoadipate <=> 3-Oxoadipyl-CoA. Succinyl-CoA + 3-Oxoadipate <=> Succinate + 3-Oxoadipyl-CoA (R02990, EC 2.8.3.6). Catalysed by 3-oxoadipate CoA-transferase, alpha subunit: catI (MHIB_21430); 3-oxoadipate CoA-transferase, beta subunit: catJ (MHIB_21440).
  Methanethiol <=> Dimethyl sulfide. S-Adenosyl-L-methionine + Methanethiol <=> S-Adenosyl-L-homocysteine + Dimethyl sulfide (R11546, EC 2.1.1.334). Catalysed by methanethiol S-methyltransferase: MHIB_10460.
  Thiosulfate <=> Sulfite. Thiosulfate + Cyanide ion <=> Sulfite + Thiocyanate (R01931, EC 2.8.1.1). Catalysed by thiosulfate/3-mercaptopyruvate sulfurtransferase: sseB (MHIB_10100), sseA (MHIB_24830), MHIB_29370.
  D-Glucose 1-phosphate <=> UDP-glucose. UTP + D-Glucose 1-phosphate <=> Diphosphate + UDP-glucose (R00289, EC 2.7.7.9). Catalysed by UTP--glucose-1-phosphate uridylyltransferase: galU (MHIB_04430).
  O-Phospho-L-serine <=> L-Serine. O-Phospho-L-serine + H2O <=> L-Serine + Orthophosphate (R00582, EC 3.1.3.3). Catalysed by phosphoserine phosphatase: serB (MHIB_22050).
  Ethanol <=> Acetaldehyde. Ethanol + NADP+ <=> Acetaldehyde + NADPH + H+ (R00746, EC 1.1.1.2). Catalysed by alcohol dehydrogenase (NADP+): adhC2 (MHIB_22080).
  Ethanol <=> Acetaldehyde. Ethanol + NAD+ <=> Acetaldehyde + NADH + H+ (R00754, EC 1.1.1.1). Catalysed by alcohol dehydrogenase: MHIB_18460; S-(hydroxymethyl)glutathione dehydrogenase / alcohol dehydrogenase: MHIB_30120, MHIB_33530; alcohol dehydrogenase, propanol-preferring: adhA (MHIB_14250).
  D-Fructose 1-phosphate <=> Glycerone phosphate. D-Fructose 1-phosphate <=> Glycerone phosphate + D-Glyceraldehyde (R02568, EC 4.1.2.13). Catalysed by fructose-bisphosphate aldolase, class II: MHIB_38850.
  alpha-D-Glucose <=> beta-D-Glucose (R01602, EC 5.1.3.3). Catalysed by aldose 1-epimerase: MHIB_38690.
  beta-D-Glucose <=> beta-D-Glucose 6-phosphate. ATP + beta-D-Glucose <=> ADP + beta-D-Glucose 6-phosphate (R01600, EC 2.7.1.2). Catalysed by glucokinase: MHIB_01860.
  beta-D-Glucose <=> beta-D-Glucose 6-phosphate. Polyphosphate + beta-D-Glucose <=> Polyphosphate + beta-D-Glucose 6-phosphate (R02187, EC 2.7.1.63). Catalysed by polyphosphate glucokinase: ppgK (MHIB_18930).
  alpha-D-Glucose <=> alpha-D-Glucose 6-phosphate. ATP + alpha-D-Glucose <=> ADP + alpha-D-Glucose 6-phosphate (R01786, EC 2.7.1.2). Catalysed by glucokinase: MHIB_01860.
  alpha-D-Glucose <=> alpha-D-Glucose 6-phosphate. Polyphosphate + alpha-D-Glucose <=> Polyphosphate + alpha-D-Glucose 6-phosphate (R02189, EC 2.7.1.63). Catalysed by polyphosphate glucokinase: ppgK.
  Butanal <=> Butanoyl-CoA. Butanal + CoA + NAD+ <=> Butanoyl-CoA + NADH + H+ (R01172, EC 1.2.1.10). Catalysed by acetaldehyde dehydrogenase: mhpF, MHIB_30700.
  Benzoyl phosphate <=> Benzoate. Benzoyl phosphate + H2O <=> Benzoate + Orthophosphate (R01421, EC 3.6.1.7). Catalysed by acylphosphatase: acyP (MHIB_20870).
  Cholesterol <=> Cholest-4-en-3-one. Cholesterol + Oxygen <=> Cholest-4-en-3-one + Hydrogen peroxide (R01459, EC 1.1.3.6). Catalysed by cholesterol oxidase: MHIB_03250, choD (MHIB_26330).
  Cholest-4-en-3-one <=> Delta4-Dafachronic acid. Cholest-4-en-3-one + 6 Reduced ferredoxin + 6 H+ + 3 Oxygen <=> Delta4-Dafachronic acid + 6 Oxidized ferredoxin + 4 H2O (R11357, EC 1.14.15.29). Catalysed by cholest-4-en-3-one 26-monooxygenase: MHIB_22420, MHIB_30110, cyp125 (MHIB_30720), MHIB_30810.
  Delta4-Dafachronic acid <=> (25S)-3-Oxocholest-4-en-26-oyl-CoA. ATP + Delta4-Dafachronic acid + CoA <=> AMP + Diphosphate + (25S)-3-Oxocholest-4-en-26-oyl-CoA (R10770, EC 6.2.1.42). Catalysed by 3-oxocholest-4-en-26-oate---CoA ligase: MHIB_18610, MHIB_27810, MHIB_28060, MHIB_30460.
  (25S)-3-Oxocholest-4-en-26-oyl-CoA <=> 3-Oxocholest-4,24-dien-26-oyl-CoA. (25S)-3-Oxocholest-4-en-26-oyl-CoA + Acceptor <=> 3-Oxocholest-4,24-dien-26-oyl-CoA + Reduced acceptor (R13463, EC 1.3.99.-). Catalysed by 3-oxocholest-4-en-26-oyl-CoA dehydrogenase beta subunit: fadE27 (MHIB_30380), MHIB_40700.
  Cholest-4-en-3-one <=> (25R)-3-Oxocholest-4-en-26-oate. Cholest-4-en-3-one + 6 Reduced [2Fe-2S] ferredoxin + 3 Oxygen <=> (25R)-3-Oxocholest-4-en-26-oate + 6 Oxidized [2Fe-2S] ferredoxin + 4 H2O (R11361, EC 1.14.15.28). Catalysed by cholest-4-en-3-one 26-monooxygenase: MHIB_30500.
  (25R)-3-Oxocholest-4-en-26-oate <=> (25R)-3-Oxocholest-4-en-26-oyl-CoA. (25R)-3-Oxocholest-4-en-26-oate + ATP + CoA <=> (25R)-3-Oxocholest-4-en-26-oyl-CoA + AMP + Diphosphate (R13461, EC 6.2.1.42). Catalysed by 3-oxocholest-4-en-26-oate---CoA ligase: MHIB_18610, MHIB_27810, MHIB_28060, MHIB_30460.
  Pyridoxamine <=> Pyridoxal. Pyridoxamine + H2O + Oxygen <=> Pyridoxal + Ammonia + Hydrogen peroxide (R01710, EC 1.4.3.5). Catalysed by pyridoxamine 5'-phosphate oxidase: pdxH (MHIB_02980), MHIB_11500.
  Pyridoxine <=> Pyridoxal. Pyridoxine + Oxygen <=> Pyridoxal + Hydrogen peroxide (R01711, EC 1.4.3.5). Catalysed by pyridoxamine 5'-phosphate oxidase: pdxH, MHIB_11500.
  L-Homoserine <=> O-Phospho-L-homoserine. ATP + L-Homoserine <=> ADP + O-Phospho-L-homoserine (R01771, EC 2.7.1.39). Catalysed by homoserine kinase: thrB (MHIB_07890).
  O-Phospho-L-homoserine <=> L-Threonine. O-Phospho-L-homoserine + H2O <=> L-Threonine + Orthophosphate (R01466, EC 4.2.3.1). Catalysed by threonine synthase: thrC (MHIB_07880).
  L-Homoserine <=> L-Aspartate 4-semialdehyde. L-Homoserine + NAD+ <=> L-Aspartate 4-semialdehyde + NADH + H+ (R01773, EC 1.1.1.3). Catalysed by homoserine dehydrogenase: MHIB_07870.
  L-Homoserine <=> L-Aspartate 4-semialdehyde. L-Homoserine + NADP+ <=> L-Aspartate 4-semialdehyde + NADPH + H+ (R01775, EC 1.1.1.3). Catalysed by homoserine dehydrogenase: MHIB_07870.
  L-Homoserine <=> O-Succinyl-L-homoserine. Succinyl-CoA + L-Homoserine <=> CoA + O-Succinyl-L-homoserine (R01777, EC 2.3.1.46). Catalysed by homoserine O-acetyltransferase/O-succinyltransferase: metX (MHIB_25950).
  Androstenedione <=> Androsta-1,4-diene-3,17-dione. Androstenedione + Acceptor <=> Androsta-1,4-diene-3,17-dione + Reduced acceptor (R09884, EC 1.3.99.4). Catalysed by 3-oxosteroid 1-dehydrogenase: MHIB_24040, MHIB_24070, MHIB_28520, ksdD (MHIB_30730).
  Androsta-1,4-diene-3,17-dione <=> 9alpha-Hydroxyandrosta-1,4-diene-3,17-dione. Androsta-1,4-diene-3,17-dione + 2 Reduced ferredoxin + 2 H+ + Oxygen <=> 9alpha-Hydroxyandrosta-1,4-diene-3,17-dione + 2 Oxidized ferredoxin + H2O (R09860, EC 1.14.15.30). Catalysed by 3-ketosteroid 9alpha-monooxygenase subunit A: MHIB_24030, kshA (MHIB_30580); 3-ketosteroid 9alpha-monooxygenase subunit B: MHIB_23820, MHIB_29150, hmp (MHIB_31190).
  3-Hydroxy-9,10-secoandrosta-1,3,5(10)-triene-9,17-dione <=> 3,4-Dihydroxy-9,10-secoandrosta-1,3,5(10)-triene-9,17-dione. 3-Hydroxy-9,10-secoandrosta-1,3,5(10)-triene-9,17-dione + Reduced FMN + Oxygen <=> 3,4-Dihydroxy-9,10-secoandrosta-1,3,5(10)-triene-9,17-dione + FMN + H2O (R09819, EC 1.14.14.12). Catalysed by 3-hydroxy-9,10-secoandrosta-1,3,5(10)-triene-9,17-dione monooxygenase: MHIB_07550, MHIB_17720, MHIB_23830, MHIB_31180.
